# Biosynthesis of various plant secondary metabolites - Mycobacterium tuberculosis CTRI-2
KEGG pathway mto00999
Organism: Mycobacterium tuberculosis CTRI-2 (Prokaryotes > Bacteria > Actinomycetota > Mycobacterium)
Genes are placed on KEGG's reference pathway by orthology. The organism may not use every step.
Class: Metabolism > Biosynthesis of other secondary metabolites

## Reactions
L-Methionine => S-Adenosyl-L-methionine. Orthophosphate + Diphosphate + S-Adenosyl-L-methionine <=> ATP + L-Methionine + H2O (R00177, EC 2.5.1.6). Catalysed by S-adenosylmethionine synthetase: metK (MTCTRI2_1429).
cis-beta-D-Glucosyl-2-hydroxycinnamate => cis-2-Hydroxycinnamate. cis-beta-D-Glucosyl-2-hydroxycinnamate + H2O <=> cis-2-Hydroxycinnamate + D-Glucose (R04998, EC 3.2.1.21). Catalysed by beta-glucosidase: bglS (MTCTRI2_0190).
